model_updatedBiggDatabase (BioSystemsUM/bit-analysis): Exchange and demand reactions
Organism: an organism or community that the file does not name
198 reactions.

Boundary reactions, extracellular space, closed by default: arg L e L-Arginine; gam e D-Glucosamine; hxan e Hypoxanthine; met L e L-Methionine; cys L e L-Cysteine; man e D-Mannose; ala L e L-Alanine; ptrc e Putrescine; pydx e Pyridoxal; uri e Uridine; sprm_e_Spermine C10H30N4; etha e Ethanolamine; gly e Glycine; spmd e Spermidine; ade e Adenine; nac e Nicotinate; adn e Adenosine; ins e Inosine; acnam e N-Acetylneuraminate; gal e D-Galactose; glyc e Glycerol; thm e Thiamin; ncam e Nicotinamide; ascb L e L-Ascorbate; orot_e_Orotate C5H3N2O4.
Boundary reactions, extracellular space, both ways: mg2 e Magnesium; pi e Phosphate; cobalt2 e Co2+; mn2 e Manganese; phe L e L-Phenylalanine; mobd e Molybdate; 4ahmmp e 4-Amino-5-hydroxymethyl-2-methylpyrimidine; zn2 e Zinc; nh4 e Ammonium; gly_glu__L_e_Gly glu L C7H11N2O5; cu2 e Copper; h e H+; ca2 e Calcium; glc D e D-Glucose; so4 e Sulfate; glx e Glyoxylate; na1 e Sodium; k e Potassium; cl e Chloride; glcn__D_e_D Gluconate C6H11O7; 4abz e 4-Aminobenzoate; lipoate e Lipoate.
Boundary reactions, extracellular space, leaves the system: tartr D e D-tartrate; aso3 e Arsenite; gly met e Gly-Met; ad e Acetamide; lac L e L-Lactate; csn e Cytosine; h2 e Hydrogen; ppi e Diphosphate; peamn e Phenethylamine; leu L e L-Leucine; glcn e D-Gluconate; fol e Folate; 4abut e 4-Aminobutanoate; dgsn e Deoxyguanosine; pyr e Pyruvate; fe3dcit e Fe(III)dicitrate; dad 2 e Deoxyadenosine; 12ppd S e (S)-Propane-1,2-diol; salc e Salicylate; ura e Uracil; metsox R L e L-methionine-R-sulfoxide; glyald e D-Glyceraldehyde; fum e Fumarate; xyl3 e Xylotriose; btbet e Butyro-betaine; asp L e L-Aspartate; crn e L-Carnitine; vegACP e Veganoyl-ACP; btd_RR_e_ R R 2 3 Butanediol C4H10O2; xyl D e D-Xylose; rbl B e Salicin; ala his e Ala-His; octACP e Octodecanoyl-ACP; butso3 e Butanesulfonate; amdglc e Alpha-Methyl-D-glucoside; 13mtdACP e 13-methyl-tetra-decanoyl-ACP; acald e Acetaldehyde; gsn e Guanosine; arab L e L-Arabinose; diact_e_Diacetyl C4H6O2; acglu e N-Acetyl-L-glutamate; cit e Citrate; xtsn e Xanthosine; quin e Quinate; tyr L e L-Tyrosine; galt e Galactitol; pacald e Phenylacetaldehyde; mnl e D-Mannitol; glcr e D-Glucarate; pro L e L-Proline; hedACP e Hexadecanoyl-acp; 26dap M e Meso-2,6-Diaminoheptanedioate; aso4 e Arsenate; mal L e L-Malate; gly cys e Gly-Cys; no3 e Nitrate; succ e Succinate; tartr L e L-tartrate; akg e 2-Oxoglutarate; asn L e L-Asparagine; gln L e L-Glutamine; dha e Dihydroxyacetone; 2obut e 2-Oxobutanoate; gly tyr e Gly-Tyr; Cit Mg e Citrate-Mg; btn e Biotin; 12mtACP e 12-methyl-tridecanoyl-ACP; 12ppd R e (R)-Propane-1,2-diol; sbt D e D-Sorbitol; xylb e Xylobiose; ctbt e Crotonobetaine; fru e D-Fructose; cytd e Cytidine; alltn e Allantoin; 5mtr e 5-Methylthio-D-ribose; alagly e L-alanylglycine; val L e L-Valine; acmana e N-Acetyl-D-mannosamine; acac e Acetoacetate; ile L e L-Isoleucine; glu L e L-Glutamate; lmn2 e Laminaribiose; his L e L-Histidine; manttr e Mannotetraose; hemoglobin e Hemoglobin; gua e Guanine; acgam e N-Acetyl-D-glucosamine; 14mhdACP e 14-methyl-hexa-decanoyl-ACP; hom L e L-Homoserine; galur e D-Galacturonate; ala leu e Ala-Leu; ser D e D-Serine; no2 e Nitrite; xan e Xanthine; ac e Acetate; din e Deoxyinosine; all D e D-Allose; lac D e D-Lactate; oxa e Oxalate; 17mhdACP e 17-methyl-hexa-decanoyl-ACP; cellb e Cellobiose; maltttr e Maltotetraose; dcyt e Deoxycytidine; orn e Ornithine; 16mhdACP e 16-methyl-hexa-decanoyl-ACP; inost e Myo-Inositol; 16mpACP e 16-methyl-pentadecanoyl-ACP; xsiderophore e Xenosiderophore; gly phe e Gly-Phe; thr L e L-Threonine; bzal e Benzaldehyde; lys L e L-Lysine; malthx e Maltohexaose; 15mhdACP e 15-methyl-hexa-decanoyl-ACP; galctn D e D-Galactonate; hco3 e Bicarbonate; ala gln e Ala-Gln; arsbet e ARSENOBETAINE; tre e Trehalose; rib D e D-Ribose; citr L e L-Citrulline; ala D e D-Alanine; ser L e L-Serine; cbl2_e_Cob II alamin C62H88CoN13O14P; acgal e N-Acetyl-D-galactosamine; etoh e Ethanol; met D e D-Methionine; mal D e D-Malate; pnto R e (R)-Pantothenate; tsul e Thiosulfate; 14mpACP e 14-methyl-pentadecanoyl-ACP; fecrm e Ferrichrome; 4hoxpacd e 4-Hydroxyphenylacetaldehyde; rmn e L-Rhamnose; 5dglcn e 5-Dehydro-D-gluconate; trp L e L-Tryptophan; 4abutn e 4-Aminobutanal; for e Formate; ni2 e Nickel; gcald e Glycolaldehyde; galct D e D-Galactarate; fuc L e L-Fucose; forglu e N-Formimidoyl-L-glutamate; tym e Tyramine; glcur e D-Glucuronate; lyx L e L-Lyxose.
Boundary reactions, cytosol, leaves the system: 5drib c 5'-deoxyribose; gcald c Glycolaldehyde; amob c S-Adenosyl-4-methylthio-2-oxobutanoate.
Boundary reactions, cytosol, both ways: ahcys c S-Adenosyl-L-homocysteine; 5mta c 5-Methylthioadenosine.